P2_G7 (Mvgnu/glyclact): Heavy Metal Tolerance
Organism: an organism or community that the file does not name
5 reactions and 2 genes.
The model file names no subsystems; reactions are grouped by the subsystem or pathway that their identifiers have in BiGG, VMH, KEGG or MetaCyc, so a group may be only a fragment of its pathway.

reaction | equation | compartment | EC | gene rule | PMID
ASO3t2pp: Arsenite transporter via proton antiport  periplasm | Arsenite [cytosol] + H+ [periplasm] → Arsenite [periplasm] + H+ [cytosol] | several | - | DPBBEEMP_03899 | -
CD2t5: Cadmium  Cd2  transport out via proton antiport  cytosolexternal | Cadmium [cytosol] + H+ [periplasm] → Cadmium [extracellular space] + H+ [cytosol] | several | - | DPBBEEMP_01258 | -
CD2t6: Cadmium  Cd2  transport out via proton antiport  periplasmexternal | Cadmium [periplasm] + H+ [periplasm] → Cadmium [extracellular space] + H+ [cytosol] | several | - | DPBBEEMP_01258 | -
ZN2t5: Zinc  Zn2  transport out via proton antiport  cytosolexternal | H+ [periplasm] + Zinc [cytosol] → H+ [cytosol] + Zinc [extracellular space] | several | - | DPBBEEMP_01258 | -
ZN2t6: Zinc  Zn2  transport out via proton antiport  periplasmexternal | H+ [periplasm] + Zinc [periplasm] → H+ [cytosol] + Zinc [extracellular space] | several | - | DPBBEEMP_01258 | -

Genes: DPBBEEMP_03899, DPBBEEMP_01258